A KEGG organism pathway
Organism: Bacteroides fragilis 638R (Prokaryotes > Bacteria > Bacteroidota > Bacteroides)
Derived from the reference map by orthology, which does not show that the pathway is active here.

Reactions:
* L-Glutamate => 4-Aminobutanoate. L-Glutamate <=> 4-Aminobutanoate + CO2 (R00261, EC 4.1.1.15). Catalysed by glutamate decarboxylase: gadB (BF638R_0459).
* L-Glutamate <=> Ammonia + 2-Oxoglutarate. L-Glutamate + NADP+ + H2O <=> 2-Oxoglutarate + Ammonia + NADPH + H+ (R00248, EC 1.4.1.13, 1.4.1.4). Catalysed by glutamate dehydrogenase (NADP+): gdhB2 (BF638R_3436), gdhB (BF638R_3459); glutamate synthase (NADPH) small chain: BF638R_0987.
* L-Glutamine + 2-Oxoglutarate => L-Glutamate. 2 L-Glutamate + NADP+ <=> L-Glutamine + 2-Oxoglutarate + NADPH + H+ (R00114, EC 1.4.1.13). Catalysed by glutamate synthase (NADPH) small chain: BF638R_0987.
* L-Glutamate => L-Glutamine. ATP + L-Glutamate + Ammonia <=> ADP + Orthophosphate + L-Glutamine (R00253, EC 6.3.1.2). Catalysed by glutamine synthetase: glnA (BF638R_1018), BF638R_2353.
* L-Glutamine => Ammonia + L-Glutamate. L-Glutamine + H2O <=> L-Glutamate + Ammonia (R00256, EC 3.5.1.2, 6.3.5.5). Catalysed by glutaminase: glsA (BF638R_0460); carbamoyl-phosphate synthase large subunit: carB2 (BF638R_3883), carB1 (BF638R_2649); carbamoyl-phosphate synthase small subunit: carA (BF638R_2650).
* L-Glutamine => Carbamoyl phosphate. 2 ATP + L-Glutamine + HCO3- + H2O <=> 2 ADP + Orthophosphate + L-Glutamate + Carbamoyl phosphate (R00575, EC 6.3.5.5). Catalysed by carbamoyl-phosphate synthase large subunit: carB2, carB1; carbamoyl-phosphate synthase small subunit: carA.
* 2-Oxoglutaramate => 2-Oxoglutarate. 2-Oxoglutaramate + H2O <=> 2-Oxoglutarate + Ammonia (R00269, EC 3.5.1.3). Catalysed by omega-amidase: BF638R_2958.
* L-Glutamine => 5-Phosphoribosylamine. 5-Phosphoribosylamine + Diphosphate + L-Glutamate <=> L-Glutamine + 5-Phospho-alpha-D-ribose 1-diphosphate + H2O (R01072, EC 2.4.2.14). Catalysed by amidophosphoribosyltransferase: BF638R_2651, purF (BF638R_1303).
* Pyruvate => L-Alanine. L-Alanine + NAD+ + H2O <=> Pyruvate + Ammonia + NADH + H+ (R00396, EC 1.4.1.1). Catalysed by alanine dehydrogenase: ald (BF638R_1490).
* 2-Oxosuccinamate => Oxaloacetate. 2-Oxosuccinamate + H2O <=> Oxaloacetate + Ammonia (R00348, EC 3.5.1.3). Catalysed by omega-amidase: BF638R_2958.
* L-Aspartate <=> Oxaloacetate. L-Aspartate + 2-Oxoglutarate <=> Oxaloacetate + L-Glutamate (R00355, EC 2.6.1.1). Catalysed by aspartate aminotransferase: aspC (BF638R_0594), BF638R_1601.
* L-Aspartate => Oxaloacetate. L-Aspartate + H2O + Oxygen <=> Oxaloacetate + Ammonia + Hydrogen peroxide (R00357, EC 1.4.3.16). Catalysed by L-aspartate oxidase: nadB (BF638R_0021).
* L-Aspartate => L-Alanine. L-Aspartate <=> L-Alanine + CO2 (R00397, EC 4.1.1.12). Catalysed by aspartate 4-decarboxylase: BF638R_1530.
* L-Aspartate => L-Asparagine. ATP + L-Aspartate + Ammonia <=> AMP + Diphosphate + L-Asparagine (R00483, EC 6.3.1.1). Catalysed by aspartate--ammonia ligase: asnA (BF638R_3681).
* L-Asparagine => L-Aspartate. L-Asparagine + H2O <=> L-Aspartate + Ammonia (R00485, EC 3.5.1.1). Catalysed by L-asparaginase: ansA (BF638R_0604), ansA (BF638R_2686), BF638R_4077.
* L-Aspartate => Fumarate. L-Aspartate <=> Fumarate + Ammonia (R00490, EC 4.3.1.1). Catalysed by aspartate ammonia-lyase: aspA (BF638R_4075).
* L-Aspartate <=> L-Asparagine. ATP + L-Aspartate + L-Glutamine + H2O <=> AMP + Diphosphate + L-Asparagine + L-Glutamate (R00578, EC 6.3.5.4). Catalysed by asparagine synthase (glutamine-hydrolysing): asnB (BF638R_2653).
* L-Aspartate => N6-(1,2-Dicarboxyethyl)-AMP. GTP + IMP + L-Aspartate <=> GDP + Orthophosphate + N6-(1,2-Dicarboxyethyl)-AMP (R01135, EC 6.3.4.4). Catalysed by adenylosuccinate synthase: purA (BF638R_3275).
* N6-(1,2-Dicarboxyethyl)-AMP => Fumarate. N6-(1,2-Dicarboxyethyl)-AMP <=> Fumarate + AMP (R01083, EC 4.3.2.2). Catalysed by adenylosuccinate lyase: purB (BF638R_3867).
* L-Aspartate => N-Carbamoyl-L-aspartate. Carbamoyl phosphate + L-Aspartate <=> Orthophosphate + N-Carbamoyl-L-aspartate (R01397, EC 2.1.3.2). Catalysed by aspartate carbamoyltransferase catalytic subunit: pyrB (BF638R_2320); aspartate carbamoyltransferase regulatory subunit: pyrI (BF638R_2319).
* L-Aspartate => N-(L-Arginino)succinate. ATP + L-Citrulline + L-Aspartate <=> AMP + Diphosphate + N-(L-Arginino)succinate (R01954, EC 6.3.4.5). Catalysed by argininosuccinate synthase: argG (BF638R_0530).
* N-(L-Arginino)succinate => Fumarate. N-(L-Arginino)succinate <=> Fumarate + L-Arginine (R01086, EC 4.3.2.1). Catalysed by argininosuccinate lyase: argH (BF638R_0521).

The pathway described above: Alanine, aspartate and glutamate metabolism - Bacteroides fragilis 638R
KEGG pathway bfg00250
Class: Metabolism > Amino acid metabolism
